One subsystem of AGORA2 Staphylococcus aureus M1064, a genome-scale metabolic model of Staphylococcus aureus M1064, version 2.01: 3 reactions and 1 gene.

- 4-Hydroxymethylsalicylate + 2 H+ + NADH + O2 → 4-Hydroxymethylcatechol + CO2 + H2O + NAD+ in the cytosol. salicylate,NADH:oxygen oxidoreductase (EC 1.14.13.1), encoded by U5K_RS04100.
- 2 H+ + m-Cresotic acid + NADH + O2 → 4-Methylcatechol + CO2 + H2O + NAD+ in the cytosol. salicylate,NADH:oxygen oxidoreductase (EC 1.14.13.1), encoded by U5K_RS04100.
- 3-Methylsalicylate + 2 H+ + NADH + O2 → 3-Methylcatechol + CO2 + H2O + NAD+ in the cytosol. salicylate,NADH:oxygen oxidoreductase (EC 1.14.13.1), encoded by U5K_RS04100.

Subsystem: Naphthalene degradation